L-methionine biosynthesis I in an organism or community that the file does not name
Subsystem of GCA_002222615.2 (dienerlab/2026_strain_course), a genome-scale metabolic model of an organism or community that the file does not name. It holds 20 reactions and 8 genes.

- Succinyl-CoA + L-Homoserine => CoA + O-Succinyl-L-homoserine in the cytosol. Succinyl-CoA:L-homoserine O-succinyltransferase (EC 2.3.1.46), encoded by CP022412_2_168.
- H+ + Succinate + Cystathionine <=> L-Cysteine + O-Succinyl-L-homoserine in the cytosol. O-Succinyl-L-homoserine succinate-lyase (adding cysteine) (EC 2.5.1.48), encoded by CP022412_2_1285 or CP022412_2_3471.
- H2O + L-Cysteine => Pyruvate + H+ + NH3 + H2S in the cytosol. L-Cysteine hydrogen-sulfide-lyase (deaminating; pyruvate-forming) (EC 4.4.1.13), encoded by CP022412_2_1285 or CP022412_2_1404 or CP022412_2_3005 or CP022412_2_3380 or CP022412_2_3471 or CP022412_2_3586.
- H2O + L-Cystine <=> Pyruvate + NH3 + Thiocysteine in the cytosol. L-Cystine L-Cysteine-lyase (deaminating) (EC 4.4.1.13), encoded by CP022412_2_1285 or CP022412_2_1404 or CP022412_2_3005 or CP022412_2_3380 or CP022412_2_3471 or CP022412_2_3586.
- H2S + O-Succinyl-L-homoserine <=> Homocysteine + Succinate in the cytosol. O4-succinyl-L-homoserine:hydrogen sulfide S-(3-amino-3-carboxypropyl)transferase (EC 2.5.1.48), encoded by CP022412_2_1285 or CP022412_2_3471.
- Selenocysteine + O-Succinylhomoserine <=> H+ + Succinate + Selenocystathionine in the cytosol. O4-succinyl-L-homoserine:L-selenocysteine Se-(3-amino-3-carboxypropyl)transferase (EC 2.5.1.48), encoded by CP022412_2_1285 or CP022412_2_3471.
- L-Cysteine + O-Succinyl-L-homoserine <=> H+ + Succinate + (2R)-2-azaniumyl-4-{[(2R)-2-azaniumyl-2-carboxylatoethyl]sulfanyl}butanoate in the cytosol. O-Succinyl-L-homoserine succinate-lyase (adding cysteine) (EC 2.5.1.48), encoded by CP022412_2_1285 or CP022412_2_3471.
- H2O + (2R)-2-azaniumyl-4-{[(2R)-2-azaniumyl-2-carboxylatoethyl]sulfanyl}butanoate => Pyruvate + NH3 + Homocysteine in the cytosol. L-cystathionine L-homocysteine-lyase (deaminating; pyruvate-forming) (EC 4.4.1.13), encoded by CP022412_2_1285 or CP022412_2_1404 or CP022412_2_3005 or CP022412_2_3471.
- Homocysteine + 5-Methyltetrahydrofolate => L-Methionine + Tetrahydrofolate in the cytosol. 5-Methyltetrahydrofolate:L-homocysteine S-methyltransferase (EC 2.1.1.13), encoded by CP022412_2_1914.
- Homocysteine + 5-Methyltetrahydropteroyltri-L-glutamate => L-Methionine + Tetrahydropteroyltri-L-glutamate in the cytosol. 5-Methyltetrahydropteroyltri-L-glutamate:L-homocysteine S-methyltransferase (EC 2.1.1.14), no gene assigned.
- 5-Methyltetrahydropteroyltri-L-glutamate + Selenohomocysteine <=> Tetrahydropteroyltri-L-glutamate + Selenomethionine in the cytosol. 5-methyltetrahydropteroyltri-L-glutamate:L-selenohomocysteine Se-methyltransferase (EC 2.1.1.13), encoded by CP022412_2_1914.
- H2O + Selenocystathionine => Pyruvate + NH3 + Selenohomocysteine in the cytosol. Selenocystathionine L-homocysteine-lyase (deaminating) (EC 4.4.1.13), encoded by CP022412_2_1285 or CP022412_2_1404 or CP022412_2_3005 or CP022412_2_3471.
- Selenocysteine + O-Acetylhomoserine <=> H+ + Acetate + Selenocystathionine in the cytosol. O-Acetylhomoserine succinate-lyase (adding cysteine) (EC 2.5.1.48), encoded by CP022412_2_1285 or CP022412_2_3471.
- O-Acetyl-L-homoserine + L-Cysteine <=> H+ + Acetate + Cystathionine in the cytosol. O-Acetyl-L-homoserine succinate-lyase (adding cysteine) (EC 2.5.1.48), encoded by CP022412_2_1285 or CP022412_2_3471.
- H2O + Cystathionine => Pyruvate + NH3 + Homocysteine in the cytosol. Cystathionine L-homocysteine-lyase (deaminating) (EC 4.4.1.13), encoded by CP022412_2_1285 or CP022412_2_1404 or CP022412_2_3005 or CP022412_2_3471.
- Selenocysteine + O-Phosphorylhomoserine <=> H+ + Phosphate + Selenocystathionine in the cytosol. O-phosphorylhomoserine:selenocysteine Se-(3-amino-3-carboxypropyl)transferase (EC 2.5.1.48), encoded by CP022412_2_1285 or CP022412_2_3471.
- MTTL + O-Succinyl-L-homoserine => H+ + L-Methionine + Succinate in the cytosol. O-succinylhomoserine lyase (methanethiol) (EC 2.5.1.48), encoded by CP022412_2_1285 or CP022412_2_3471.
- H+ + H2O + S-Alkyl-L-cysteine => Pyruvate + NH3 + Alkyl thiol in the cytosol. S-Alkyl-L-cysteine alkylthiol-lyase (deaminating) (EC 4.4.1.13), encoded by CP022412_2_1285 or CP022412_2_1404 or CP022412_2_3005 or CP022412_2_3471.
- H+ + H2O + S-Aryl-L-cysteine => Pyruvate + NH3 + RSH in the cytosol. RS-CH2-CH(NH3+)COO- thiol-lyase (deaminating) (EC 4.4.1.13), encoded by CP022412_2_1285 or CP022412_2_1404 or CP022412_2_3005 or CP022412_2_3471.
- O-Phospho-L-homoserine + Selenocysteine => Phosphate + Selenocystathionine in the cytosol. O-phosphorylhomoserine:selenocysteine Se-(3-amino-3-carboxypropyl)transferase (EC 2.5.1.48), encoded by CP022412_2_1285 or CP022412_2_3471.

Genes: CP022412_2_1285, CP022412_2_1404, CP022412_2_3005, CP022412_2_3380, CP022412_2_3471, CP022412_2_3586, CP022412_2_1914, CP022412_2_168